One subsystem of AGORA2 Cutibacterium acnes 266, a genome-scale metabolic model of Cutibacterium acnes 266, version 2.01: 160 reactions and 68 genes (part 2 of 2).

89. 1-tetradec-7-enoyl-sn-glycerol 3-phosphate O-acyltransferase (n-C14:1), EC 2.3.1.51
   1-tetradec-7-enoyl-sn-glycerol 3-phosphate + cis-tetradec-7-enoyl-[acyl-carrier protein] (n-C14:1) → acyl carrier protein + 1,2-ditetradec-7-enoyl-sn-glycerol 3-phosphate  (cytosol)
   Genes: PAZ_RS06795 or WP_002515343.1 or PAZ_RS03690 or PAZ_RS11105 or WP_002516511.1 or WP_002515236.1 or WP_002516470.1

90. CDP-diacylglycerol synthetase (n-C14:1), EC 2.7.7.41
   CTP + H+ + 1,2-ditetradec-7-enoyl-sn-glycerol 3-phosphate → CDP-1,2-ditetradec-7-enoylglycerol + Diphosphate  (cytosol)
   Genes: WP_002516978.1 or PAZ_RS07630

91. 1-hexadecanoyl-sn-glycerol 3-phosphate O-acyltransferase (n-C16:0), EC 2.3.1.51
   1-hexadecanoyl-sn-glycerol 3-phosphate + Palmitoyl-ACP (n-C16:0ACP) → acyl carrier protein + 1,2-dihexadecanoyl-sn-glycerol 3-phosphate  (cytosol)
   Genes: WP_002515236.1 or WP_002516511.1 or WP_002516470.1 or WP_002515343.1 or PAZ_RS03690 or PAZ_RS11105 or PAZ_RS06795

92. 1-hexadec-7-enoyl-sn-glycerol 3-phosphate O-acyltransferase (n-C16:1), EC 2.3.1.51
   1-hexadec-9-enoyl-sn-glycerol 3-phosphate + cis-hexadec-9-enoyl-[acyl-carrier protein] (n-C16:1) → acyl carrier protein + 1,2-dihexadec-9-enoyl-sn-glycerol 3-phosphate  (cytosol)
   Genes: WP_002515236.1 or WP_002516511.1 or WP_002516470.1 or WP_002515343.1 or PAZ_RS11105 or PAZ_RS03690 or PAZ_RS06795

93. CDP-diacylglycerol synthetase (n-C16:1), EC 2.7.7.41
   CTP + H+ + 1,2-dihexadec-9-enoyl-sn-glycerol 3-phosphate → CDP-1,2-dihexadec-9-enoylglycerol + Diphosphate  (cytosol)
   Genes: PAZ_RS07630 or WP_002516978.1

94. 1-octadec-7-enoyl-sn-glycerol 3-phosphate O-acyltransferase (n-C18:1), EC 2.3.1.51
   1-octadec-11-enoyl-sn-glycerol 3-phosphate + cis-octadec-11-enoyl-[acyl-carrier protein] (n-C18:1) → acyl carrier protein + 1,2-dioctadec-11-enoyl-sn-glycerol 3-phosphate  (cytosol)
   Genes: WP_002516511.1 or WP_002515236.1 or WP_002516470.1 or WP_002515343.1 or PAZ_RS11105 or PAZ_RS03690 or PAZ_RS06795

95. CDP-diacylglycerol synthetase (n-C18:1), EC 2.7.7.41
   CTP + H+ + 1,2-dioctadec-11-enoyl-sn-glycerol 3-phosphate → CDP-1,2-dioctadec-11-enoylglycerol + Diphosphate  (cytosol)
   Genes: WP_002516978.1 or PAZ_RS07630

96. N-Acyl-L-amino-acid amidohydrolase
   N-Acyl-L-amino acid + H2O ⇌ R total + H+ + L-2-Amino acid  (cytosol)
   Genes: WP_002515125.1

97. 1,2-Diacyl-3-beta-D-galactosyl-sn-glycerol acylhydrolase
   D-Galactosyldiacylglycerol + 2 H2O ⇌ Galactosylglycerol + 2 R total + 2 H+  (cytosol)
   Genes: WP_002516320.1 or WP_002517648.1 or WP_002519630.1

98. 6-carboxyhexanoate-CoA ligase, EC 6.2.1.14
   ATP + CoA + Pimelate → AMP + Pimeloyl-CoA + Diphosphate  (cytosol)

99. diacylglycerol kinase (n-C12:0), EC 2.7.1.107
   1,2-Diacyl-sn-glycerol (didodecanoyl, n-C12:0) + ATP → ADP + H+ + 1,2-didodecanoyl-sn-glycerol 3-phosphate  (cytosol)
   Genes: WP_002516137.1 or WP_014598515.1

100. diacylglycerol kinase (n-C14:0), EC 2.7.1.107
   1,2-Diacyl-sn-glycerol (ditetradecanoyl, n-C14:0) + ATP → ADP + H+ + 1,2-ditetradecanoyl-sn-glycerol 3-phosphate  (cytosol)
   Genes: WP_002516137.1 or WP_014598515.1

101. diacylglycerol kinase (n-C14:1), EC 2.7.1.107
   1,2-Diacyl-sn-glycerol (ditetradec-7-enoyl, n-C14:1) + ATP → ADP + H+ + 1,2-ditetradec-7-enoyl-sn-glycerol 3-phosphate  (cytosol)
   Genes: WP_002516137.1 or WP_014598515.1

102. diacylglycerol kinase (n-C16:0), EC 2.7.1.107
   1,2-Diacyl-sn-glycerol (dihexadecanoyl, n-C16:0) + ATP → ADP + H+ + 1,2-dihexadecanoyl-sn-glycerol 3-phosphate  (cytosol)
   Genes: WP_014598515.1 or WP_002516137.1

103. diacylglycerol kinase (n-C16:1), EC 2.7.1.107
   1,2-Diacyl-sn-glycerol (dihexadec-9-enoyl, n-C16:1) + ATP → ADP + H+ + 1,2-dihexadec-9-enoyl-sn-glycerol 3-phosphate  (cytosol)
   Genes: WP_014598515.1 or WP_002516137.1

104. diacylglycerol kinase (n-C18:1), EC 2.7.1.107
   1,2-Diacyl-sn-glycerol (dioctadec-11-enoyl, n-C18:1) + ATP → ADP + H+ + 1,2-dioctadec-11-enoyl-sn-glycerol 3-phosphate  (cytosol)
   Genes: WP_002516137.1 or WP_014598515.1

105. Ethanolamine-Phosphate Cytidylyltransferase, EC 2.7.7.14
   (2-Aminoethyl)phosphonate + CTP + H+ → CMP-2-aminoethylphosphonate + Diphosphate  (cytosol)
   Genes: PAZ_RS04225

106. Glycerophosphodiester Phosphodiesterase (Glycerophosphocholine), EC 3.1.4.2, 3.1.4.46
   sn-Glycero-3-phosphocholine + H2O → Choline + Glycerol 3-phosphate + H+  (cytosol)
   Genes: WP_002517875.1 or PAZ_RS06110 or PAZ_RS09095 or WP_002516074.1

107. Choline dehydrogenase (NADP)
   Choline + NADP+ ⇌ betaine aldehyde + H+ + NADPH  (cytosol)
   Genes: PAZ_RS05350 or PAZ_RS02745 or PAZ_RS10095 or WP_002515577.1 or PAZ_RS00125 or WP_002516672.1

108. Phosphatidylcholine:Sterol O-Acyltransferase, EC 2.3.1.43
   cholesterol + Phosphatidylcholine → lysophosphatidylcholine + cholesterol ester  (cytosol)
   Genes: WP_041445209.1 or PAZ_RS09220

109. Lysolecithin 2,3-acylmutase
   2-Acyl-Sn-Glycero-3-Phosphocholine ⇌ lysophosphatidylcholine  (cytosol)
   Genes: PAZ_RS08925 or WP_002514806.1

110. anteisopentadecanoyl-Diacylglycerol kinase, EC 2.7.1.107
   1,2-Dianteisopentadecanoyl-sn-glycerol + ATP → ADP + H+ + 1,2-dianteisopentadecanoyl-sn-glycerol 3-phosphate (12-methyl-tetradecanoyl, anteiso-C15)  (cytosol)
   Genes: WP_014598515.1 or WP_002516137.1

111. isohexadecanoyl-Diacylglycerol kinase, EC 2.7.1.107
   1,2-Diisohexadecanoyl-sn-glycerol + ATP → ADP + H+ + 1,2-diisohexadecanoyl-sn-glycerol 3-phosphate (14-methyl-pentadecanoyl, iso-C16)  (cytosol)
   Genes: WP_014598515.1 or WP_002516137.1

112. isopentadecanoyl-Diacylglycerol kinase, EC 2.7.1.107
   1,2-Diisopentadecanoyl-sn-glycerol + ATP → ADP + H+ + 1,2-diisopentadecanoyl-sn-glycerol 3-phosphate (13-methyl-tetradecanoyl, iso-C15)  (cytosol)
   Genes: WP_014598515.1 or WP_002516137.1

113. isotetradecanoyl-Diacylglycerol kinase, EC 2.7.1.107
   1,2-Diisotetradecanoyl-sn-glycerol + ATP → ADP + H+ + 1,2-diisotetradecanoyl-sn-glycerol 3-phosphate (12-methyl-tridecanoyl, iso-C14)  (cytosol)
   Genes: WP_002516137.1 or WP_014598515.1

114. Lysophospholipase L1 (2-acylglycerophosphotidate, n-C12:0), EC 3.1.1.5
   1-acyl-sn-glycerol 3-phosphate(2-) + H2O → laurate + Glycerol 3-phosphate + H+  (cytosol)
   Genes: (PAZ_RS03040 or WP_073842121.1 or PAZ_RS03045 or WP_002518388.1 or PAZ_RS09770 or WP_002515422.1) or (PAZ_RS07135 or PAZ_RS10575 or PAZ_RS10580 or PAZ_RS07140)

115. Lysophospholipase L1 (2-acylglycerophosphotidate, n-C14:0), EC 3.1.1.5
   1-tetradecanoyl-sn-glycerol 3-phosphate + H2O → Glycerol 3-phosphate + H+ + tetradecanoate (n-C14:0)  (cytosol)
   Genes: (PAZ_RS03040 or WP_002518388.1 or PAZ_RS03045 or WP_073842121.1 or PAZ_RS09770 or WP_002515422.1) or (PAZ_RS07140 or PAZ_RS07135 or PAZ_RS10580 or PAZ_RS10575)

116. Lysophospholipase L1 (2-acylglycerophosphotidate, n-C14:1), EC 3.1.1.5
   1-tetradec-7-enoyl-sn-glycerol 3-phosphate + H2O → Glycerol 3-phosphate + H+ + tetradecenoate (n-C14:1)  (cytosol)
   Genes: (PAZ_RS03040 or PAZ_RS09770 or WP_002515422.1 or WP_002518388.1 or PAZ_RS03045 or WP_073842121.1) or (PAZ_RS07140 or PAZ_RS10575 or PAZ_RS10580 or PAZ_RS07135)

117. Lysophospholipase L1 (2-acylglycerophosphotidate, n-C16:0), EC 3.1.1.5
   1-hexadecanoyl-sn-glycerol 3-phosphate + H2O → Glycerol 3-phosphate + H+ + Hexadecanoate (n-C16:0)  (cytosol)
   Genes: (PAZ_RS03040 or WP_002515422.1 or PAZ_RS09770 or WP_073842121.1 or PAZ_RS03045 or WP_002518388.1) or (PAZ_RS10575 or PAZ_RS10580 or PAZ_RS07135 or PAZ_RS07140)

118. Lysophospholipase L1 (2-acylglycerophosphotidate, n-C16:1), EC 3.1.1.5
   1-hexadec-9-enoyl-sn-glycerol 3-phosphate + H2O → Glycerol 3-phosphate + H+ + Hexadecenoate (n-C16:1)  (cytosol)
   Genes: (PAZ_RS03040 or PAZ_RS03045 or WP_073842121.1 or WP_002518388.1 or WP_002515422.1 or PAZ_RS09770) or (PAZ_RS07140 or PAZ_RS10580 or PAZ_RS10575 or PAZ_RS07135)

119. Lysophospholipase L1 (2-acylglycerophosphotidate, n-C18:1), EC 3.1.1.5
   1-octadec-11-enoyl-sn-glycerol 3-phosphate + H2O → Glycerol 3-phosphate + H+ + octadecenoate (n-C18:1)  (cytosol)
   Genes: (WP_002515422.1 or PAZ_RS09770 or WP_002518388.1 or PAZ_RS03045 or WP_073842121.1 or PAZ_RS03040) or (PAZ_RS07135 or PAZ_RS10575 or PAZ_RS10580 or PAZ_RS07140)

120. Lysophospholipase L1 (2-acylglycerophosphoethanolamine, n-C12:0), EC 3.1.1.5
   1-Acyl-sn-glycero-3-phosphoethanolamine (n-C12:0) + H2O → laurate + sn-Glycero-3-phosphoethanolamine + H+  (cytosol)
   Genes: (PAZ_RS03040 or WP_073842121.1 or PAZ_RS03045 or WP_002518388.1 or PAZ_RS09770 or WP_002515422.1) or (PAZ_RS07140 or PAZ_RS07135 or PAZ_RS10575 or PAZ_RS10580)

121. Glycerophosphodiester phosphodiesterase (Glycerophosphoethanolamine), EC 3.1.4.46
   sn-Glycero-3-phosphoethanolamine + H2O → Ethanolamine + Glycerol 3-phosphate + H+  (cytosol)
   Genes: WP_002516074.1 or PAZ_RS09095 or PAZ_RS06110 or WP_002517875.1

122. Lysophospholipase L1 (2-acylglycerophosphoethanolamine, n-C14:0), EC 3.1.1.5
   1-Acyl-sn-glycero-3-phosphoethanolamine (n-C14:0) + H2O → sn-Glycero-3-phosphoethanolamine + H+ + tetradecanoate (n-C14:0)  (cytosol)
   Genes: (PAZ_RS03040 or WP_002518388.1 or WP_073842121.1 or PAZ_RS03045 or PAZ_RS09770 or WP_002515422.1) or (PAZ_RS07135 or PAZ_RS10575 or PAZ_RS10580 or PAZ_RS07140)

123. Lysophospholipase L1 (2-acylglycerophosphoethanolamine, n-C14:1), EC 3.1.1.5
   1-Acyl-sn-glycero-3-phosphoethanolamine (n-C14:1) + H2O → sn-Glycero-3-phosphoethanolamine + H+ + tetradecenoate (n-C14:1)  (cytosol)
   Genes: (PAZ_RS03040 or WP_073842121.1 or PAZ_RS03045 or WP_002518388.1 or WP_002515422.1 or PAZ_RS09770) or (PAZ_RS10580 or PAZ_RS10575 or PAZ_RS07135 or PAZ_RS07140)

124. Lysophospholipase L1 (2-acylglycerophosphoethanolamine, n-C16:0), EC 3.1.1.5
   1-Acyl-sn-glycero-3-phosphoethanolamine (n-C16:0) + H2O → sn-Glycero-3-phosphoethanolamine + H+ + Hexadecanoate (n-C16:0)  (cytosol)
   Genes: (WP_002518388.1 or PAZ_RS03045 or WP_073842121.1 or PAZ_RS09770 or WP_002515422.1 or PAZ_RS03040) or (PAZ_RS07140 or PAZ_RS10580 or PAZ_RS10575 or PAZ_RS07135)

125. Lysophospholipase L1 (2-acylglycerophosphoethanolamine, n-C16:1), EC 3.1.1.5
   1-Acyl-sn-glycero-3-phosphoethanolamine (n-C16:1) + H2O → sn-Glycero-3-phosphoethanolamine + H+ + Hexadecenoate (n-C16:1)  (cytosol)
   Genes: (WP_002518388.1 or PAZ_RS03045 or WP_073842121.1 or WP_002515422.1 or PAZ_RS09770 or PAZ_RS03040) or (PAZ_RS07140 or PAZ_RS10575 or PAZ_RS10580 or PAZ_RS07135)

126. Lysophospholipase L1 (2-acylglycerophosphoethanolamine, n-C18:0), EC 3.1.1.5
   1-Acyl-sn-glycero-3-phosphoethanolamine (n-C18:0) + H2O → sn-Glycero-3-phosphoethanolamine + H+ + octadecanoate (n-C18:0)  (cytosol)
   Genes: (PAZ_RS03040 or WP_002518388.1 or PAZ_RS03045 or WP_073842121.1 or WP_002515422.1 or PAZ_RS09770) or (PAZ_RS07135 or PAZ_RS10575 or PAZ_RS10580 or PAZ_RS07140)

127. Lysophospholipase L1 (2-acylglycerophosphoethanolamine, n-C18:1), EC 3.1.1.5
   1-Acyl-sn-glycero-3-phosphoethanolamine (n-C18:1) + H2O → sn-Glycero-3-phosphoethanolamine + H+ + octadecenoate (n-C18:1)  (cytosol)
   Genes: (PAZ_RS09770 or WP_002515422.1 or PAZ_RS03045 or WP_073842121.1 or WP_002518388.1 or PAZ_RS03040) or (PAZ_RS07140 or PAZ_RS07135 or PAZ_RS10580 or PAZ_RS10575)

128. Lysophospholipase L1 (2-acylglycerophosphoglycerol, n-C12:0), EC 3.1.1.5
   1-Acyl-sn-glycero-3-phosphoglycerol (n-C12:0) + H2O → laurate + Glycerophosphoglycerol + H+  (cytosol)
   Genes: (PAZ_RS03040 or WP_002518388.1 or PAZ_RS03045 or WP_073842121.1 or WP_002515422.1 or PAZ_RS09770) or (PAZ_RS07140 or PAZ_RS10575 or PAZ_RS10580 or PAZ_RS07135)

129. Glycerophosphodiester phosphodiesterase (Glycerophosphoglycerol), EC 3.1.4.46
   Glycerophosphoglycerol + H2O → Glycerol 3-phosphate + Glycerol + H+  (cytosol)
   Genes: PAZ_RS06110 or WP_002517875.1 or WP_002516074.1 or PAZ_RS09095

130. Lysophospholipase L1 (2-acylglycerophosphoglycerol, n-C14:0), EC 3.1.1.5
   1-Acyl-sn-glycero-3-phosphoglycerol (n-C14:0) + H2O → Glycerophosphoglycerol + H+ + tetradecanoate (n-C14:0)  (cytosol)
   Genes: (WP_002518388.1 or PAZ_RS03045 or WP_073842121.1 or WP_002515422.1 or PAZ_RS09770 or PAZ_RS03040) or (PAZ_RS07135 or PAZ_RS10580 or PAZ_RS10575 or PAZ_RS07140)

131. Lysophospholipase L1 (2-acylglycerophosphoglycerol, n-C14:1), EC 3.1.1.5
   1-Acyl-sn-glycero-3-phosphoglycerol (n-C14:1) + H2O → Glycerophosphoglycerol + H+ + tetradecenoate (n-C14:1)  (cytosol)
   Genes: (PAZ_RS03040 or PAZ_RS09770 or WP_002515422.1 or WP_002518388.1 or WP_073842121.1 or PAZ_RS03045) or (PAZ_RS07135 or PAZ_RS10580 or PAZ_RS10575 or PAZ_RS07140)

132. Lysophospholipase L1 (2-acylglycerophosphoglycerol, n-C16:0), EC 3.1.1.5
   1-Acyl-sn-glycero-3-phosphoglycerol (n-C16:0) + H2O → Glycerophosphoglycerol + H+ + Hexadecanoate (n-C16:0)  (cytosol)
   Genes: (WP_002518388.1 or WP_073842121.1 or PAZ_RS03045 or PAZ_RS09770 or WP_002515422.1 or PAZ_RS03040) or (PAZ_RS07140 or PAZ_RS07135 or PAZ_RS10575 or PAZ_RS10580)

133. Lysophospholipase L1 (2-acylglycerophosphoglycerol, n-C16:1), EC 3.1.1.5
   1-Acyl-sn-glycero-3-phosphoglycerol (n-C16:1) + H2O → Glycerophosphoglycerol + H+ + Hexadecenoate (n-C16:1)  (cytosol)
   Genes: (PAZ_RS03040 or WP_002515422.1 or PAZ_RS09770 or PAZ_RS03045 or WP_073842121.1 or WP_002518388.1) or (PAZ_RS07140 or PAZ_RS07135 or PAZ_RS10580 or PAZ_RS10575)

134. Lysophospholipase L1 (2-acylglycerophosphoglycerol, n-C18:0), EC 3.1.1.5
   1-Acyl-sn-glycero-3-phosphoglycerol (n-C18:0) + H2O → Glycerophosphoglycerol + H+ + octadecanoate (n-C18:0)  (cytosol)
   Genes: (PAZ_RS03045 or WP_073842121.1 or WP_002518388.1 or PAZ_RS09770 or WP_002515422.1 or PAZ_RS03040) or (PAZ_RS07135 or PAZ_RS10575 or PAZ_RS10580 or PAZ_RS07140)

135. Lysophospholipase L1 (2-acylglycerophosphoglycerol, n-C18:1), EC 3.1.1.5
   1-Acyl-sn-glycero-3-phosphoglycerol (n-C18:1) + H2O → Glycerophosphoglycerol + H+ + octadecenoate (n-C18:1)  (cytosol)
   Genes: (PAZ_RS03040 or WP_073842121.1 or PAZ_RS03045 or WP_002518388.1 or WP_002515422.1 or PAZ_RS09770) or (PAZ_RS07135 or PAZ_RS10575 or PAZ_RS10580 or PAZ_RS07140)

136. Lysophospholipase L2 (2-acylglycerophosphotidate, n-C12:0), EC 3.1.1.5
   2-dodecanoyl-sn-glycerol 3-phosphate + H2O → laurate + Glycerol 3-phosphate + 2 H+  (cytosol)
   Genes: (PAZ_RS03040 or WP_002515422.1 or PAZ_RS09770 or WP_002518388.1 or PAZ_RS03045 or WP_073842121.1) or (PAZ_RS07140 or PAZ_RS07135 or PAZ_RS10580 or PAZ_RS10575)

137. Lysophospholipase L2 (2-acylglycerophosphotidate, n-C14:0), EC 3.1.1.5
   2-tetradecanoyl-sn-glycerol 3-phosphate + H2O → Glycerol 3-phosphate + 2 H+ + tetradecanoate (n-C14:0)  (cytosol)
   Genes: (PAZ_RS03040 or PAZ_RS09770 or WP_002515422.1 or WP_002518388.1 or PAZ_RS03045 or WP_073842121.1) or (PAZ_RS07140 or PAZ_RS10575 or PAZ_RS10580 or PAZ_RS07135)

138. Lysophospholipase L2 (2-acylglycerophosphotidate, n-C14:1), EC 3.1.1.5
   2-tetradec-7-enoyl-sn-glycerol 3-phosphate + H2O → Glycerol 3-phosphate + 2 H+ + tetradecenoate (n-C14:1)  (cytosol)
   Genes: (PAZ_RS09770 or WP_002515422.1 or PAZ_RS03045 or WP_073842121.1 or WP_002518388.1 or PAZ_RS03040) or (PAZ_RS07140 or PAZ_RS10580 or PAZ_RS10575 or PAZ_RS07135)

139. Lysophospholipase L2 (2-acylglycerophosphotidate, n-C16:0), EC 3.1.1.5
   2-hexadecanoyl-sn-glycerol 3-phosphate + H2O → Glycerol 3-phosphate + 2 H+ + Hexadecanoate (n-C16:0)  (cytosol)
   Genes: (PAZ_RS03045 or WP_073842121.1 or WP_002518388.1 or PAZ_RS09770 or WP_002515422.1 or PAZ_RS03040) or (PAZ_RS07140 or PAZ_RS07135 or PAZ_RS10575 or PAZ_RS10580)

140. Lysophospholipase L2 (2-acylglycerophosphotidate, n-C16:1), EC 3.1.1.5
   2-hexadec-9-enoyl-sn-glycerol 3-phosphate + H2O → Glycerol 3-phosphate + 2 H+ + Hexadecenoate (n-C16:1)  (cytosol)
   Genes: (PAZ_RS03040 or WP_073842121.1 or PAZ_RS03045 or WP_002518388.1 or PAZ_RS09770 or WP_002515422.1) or (PAZ_RS07140 or PAZ_RS10575 or PAZ_RS10580 or PAZ_RS07135)

141. Lysophospholipase L2 (2-acylglycerophosphotidate, n-C18:0), EC 3.1.1.5
   2-octadecanoyl-sn-glycerol 3-phosphate + H2O → Glycerol 3-phosphate + 2 H+ + octadecanoate (n-C18:0)  (cytosol)
   Genes: (PAZ_RS03040 or PAZ_RS03045 or WP_073842121.1 or WP_002518388.1 or WP_002515422.1 or PAZ_RS09770) or (PAZ_RS07140 or PAZ_RS10580 or PAZ_RS10575 or PAZ_RS07135)

142. Lysophospholipase L2 (2-acylglycerophosphotidate, n-C18:1), EC 3.1.1.5
   2-octadec-11-enoyl-sn-glycerol 3-phosphate + H2O → Glycerol 3-phosphate + 2 H+ + octadecenoate (n-C18:1)  (cytosol)
   Genes: (WP_073842121.1 or PAZ_RS03045 or WP_002518388.1 or WP_002515422.1 or PAZ_RS09770 or PAZ_RS03040) or (PAZ_RS07140 or PAZ_RS10580 or PAZ_RS10575 or PAZ_RS07135)

143. Lysophospholipase L2 (2-acylglycerophosphoethanolamine, n-C12:0), EC 3.1.1.5
   2-Acyl-sn-glycero-3-phosphoethanolamine (n-C12:0) + H2O → laurate + sn-Glycero-3-phosphoethanolamine + H+  (cytosol)
   Genes: (WP_073842121.1 or PAZ_RS03045 or WP_002518388.1 or PAZ_RS09770 or WP_002515422.1 or PAZ_RS03040) or (PAZ_RS07140 or PAZ_RS10580 or PAZ_RS10575 or PAZ_RS07135)

144. Lysophospholipase L2 (2-acylglycerophosphoethanolamine, n-C14:0), EC 3.1.1.5
   2-Acyl-sn-glycero-3-phosphoethanolamine (n-C14:0) + H2O → sn-Glycero-3-phosphoethanolamine + H+ + tetradecanoate (n-C14:0)  (cytosol)
   Genes: (PAZ_RS03040 or PAZ_RS09770 or WP_002515422.1 or WP_002518388.1 or PAZ_RS03045 or WP_073842121.1) or (PAZ_RS07140 or PAZ_RS07135 or PAZ_RS10575 or PAZ_RS10580)

145. Lysophospholipase L2 (2-acylglycerophosphoethanolamine, n-C14:1), EC 3.1.1.5
   2-Acyl-sn-glycero-3-phosphoethanolamine (n-C14:1) + H2O → sn-Glycero-3-phosphoethanolamine + H+ + tetradecenoate (n-C14:1)  (cytosol)
   Genes: (PAZ_RS03040 or PAZ_RS09770 or WP_002515422.1 or PAZ_RS03045 or WP_073842121.1 or WP_002518388.1) or (PAZ_RS07140 or PAZ_RS07135 or PAZ_RS10580 or PAZ_RS10575)

146. Lysophospholipase L2 (2-acylglycerophosphoethanolamine, n-C16:0), EC 3.1.1.5
   2-Acyl-sn-glycero-3-phosphoethanolamine (n-C16:0) + H2O → sn-Glycero-3-phosphoethanolamine + H+ + Hexadecanoate (n-C16:0)  (cytosol)
   Genes: (PAZ_RS03040 or WP_073842121.1 or PAZ_RS03045 or WP_002518388.1 or WP_002515422.1 or PAZ_RS09770) or (PAZ_RS07135 or PAZ_RS10575 or PAZ_RS10580 or PAZ_RS07140)

147. Lysophospholipase L2 (2-acylglycerophosphoethanolamine, n-C16:1), EC 3.1.1.5
   2-Acyl-sn-glycero-3-phosphoethanolamine (n-C16:1) + H2O → sn-Glycero-3-phosphoethanolamine + H+ + Hexadecenoate (n-C16:1)  (cytosol)
   Genes: (WP_002518388.1 or WP_073842121.1 or PAZ_RS03045 or WP_002515422.1 or PAZ_RS09770 or PAZ_RS03040) or (PAZ_RS07140 or PAZ_RS07135 or PAZ_RS10580 or PAZ_RS10575)

148. Lysophospholipase L2 (2-acylglycerophosphoethanolamine, n-C18:0), EC 3.1.1.5
   2-Acyl-sn-glycero-3-phosphoethanolamine (n-C18:0) + H2O → sn-Glycero-3-phosphoethanolamine + H+ + octadecanoate (n-C18:0)  (cytosol)
   Genes: (PAZ_RS03040 or PAZ_RS09770 or WP_002515422.1 or WP_002518388.1 or PAZ_RS03045 or WP_073842121.1) or (PAZ_RS07140 or PAZ_RS10575 or PAZ_RS10580 or PAZ_RS07135)

149. Lysophospholipase L2 (2-acylglycerophosphoethanolamine, n-C18:1), EC 3.1.1.5
   2-Acyl-sn-glycero-3-phosphoethanolamine (n-C18:1) + H2O → sn-Glycero-3-phosphoethanolamine + H+ + octadecenoate (n-C18:1)  (cytosol)
   Genes: (PAZ_RS03040 or PAZ_RS09770 or WP_002515422.1 or WP_073842121.1 or PAZ_RS03045 or WP_002518388.1) or (PAZ_RS07140 or PAZ_RS07135 or PAZ_RS10575 or PAZ_RS10580)

150. Lysophospholipase L2 (2-acylglycerophosphoglycerol, n-C12:0), EC 3.1.1.5
   2-Acyl-sn-glycero-3-phosphoglycerol (n-C12:0) + H2O → laurate + Glycerophosphoglycerol + H+  (cytosol)
   Genes: (WP_002515422.1 or PAZ_RS09770 or WP_073842121.1 or PAZ_RS03045 or WP_002518388.1 or PAZ_RS03040) or (PAZ_RS07140 or PAZ_RS07135 or PAZ_RS10575 or PAZ_RS10580)

151. Lysophospholipase L2 (2-acylglycerophosphoglycerol, n-C14:0), EC 3.1.1.5
   2-Acyl-sn-glycero-3-phosphoglycerol (n-C14:0) + H2O → Glycerophosphoglycerol + H+ + tetradecanoate (n-C14:0)  (cytosol)
   Genes: (PAZ_RS03040 or WP_073842121.1 or PAZ_RS03045 or WP_002518388.1 or WP_002515422.1 or PAZ_RS09770) or (PAZ_RS07140 or PAZ_RS10575 or PAZ_RS10580 or PAZ_RS07135)

152. Lysophospholipase L2 (2-acylglycerophosphoglycerol, n-C14:1), EC 3.1.1.5
   2-Acyl-sn-glycero-3-phosphoglycerol (n-C14:1) + H2O → Glycerophosphoglycerol + H+ + tetradecenoate (n-C14:1)  (cytosol)
   Genes: (PAZ_RS03040 or WP_002515422.1 or PAZ_RS09770 or WP_002518388.1 or WP_073842121.1 or PAZ_RS03045) or (PAZ_RS07140 or PAZ_RS10580 or PAZ_RS10575 or PAZ_RS07135)

153. Lysophospholipase L2 (2-acylglycerophosphoglycerol, n-C16:0), EC 3.1.1.5
   2-Acyl-sn-glycero-3-phosphoglycerol (n-C16:0) + H2O → Glycerophosphoglycerol + H+ + Hexadecanoate (n-C16:0)  (cytosol)
   Genes: (PAZ_RS03040 or PAZ_RS09770 or WP_002515422.1 or PAZ_RS03045 or WP_073842121.1 or WP_002518388.1) or (PAZ_RS10580 or PAZ_RS10575 or PAZ_RS07135 or PAZ_RS07140)

154. Lysophospholipase L2 (2-acylglycerophosphoglycerol, n-C16:1), EC 3.1.1.5
   2-Acyl-sn-glycero-3-phosphoglycerol (n-C16:1) + H2O → Glycerophosphoglycerol + H+ + Hexadecenoate (n-C16:1)  (cytosol)
   Genes: (WP_002515422.1 or PAZ_RS09770 or PAZ_RS03045 or WP_073842121.1 or WP_002518388.1 or PAZ_RS03040) or (PAZ_RS07140 or PAZ_RS07135 or PAZ_RS10580 or PAZ_RS10575)

155. Lysophospholipase L2 (2-acylglycerophosphoglycerol, n-C18:0), EC 3.1.1.5
   2-Acyl-sn-glycero-3-phosphoglycerol (n-C18:0) + H2O → Glycerophosphoglycerol + H+ + octadecanoate (n-C18:0)  (cytosol)
   Genes: (PAZ_RS03040 or WP_073842121.1 or PAZ_RS03045 or WP_002518388.1 or PAZ_RS09770 or WP_002515422.1) or (PAZ_RS10575 or PAZ_RS10580 or PAZ_RS07135 or PAZ_RS07140)

156. Lysophospholipase L2 (2-acylglycerophosphoglycerol, n-C18:1), EC 3.1.1.5
   2-Acyl-sn-glycero-3-phosphoglycerol (n-C18:1) + H2O → Glycerophosphoglycerol + H+ + octadecenoate (n-C18:1)  (cytosol)
   Genes: (PAZ_RS09770 or WP_002515422.1 or WP_002518388.1 or WP_073842121.1 or PAZ_RS03045 or PAZ_RS03040) or (PAZ_RS07135 or PAZ_RS10580 or PAZ_RS10575 or PAZ_RS07140)

157. Phosphoethanolamine Cytidyltransferase, EC 2.7.7.14
   CTP + O-phosphonatoethanaminium(1-) + H+ → CDP-ethanolamine(1-) + Diphosphate  (cytosol)
   Genes: PAZ_RS04225

158. Alkyl Acylglycerol Phosphoethanolamine Transferase
   1-alkyl 2-acylglycerol + CDP-ethanolamine(1-) + H+ → 1-alkyl 2-acylglycerol 3-phosphoethanolamine + CMP + H2O  (cytosol)
   Genes: WP_002513927.1 or PAZ_RS03840

159. S-Adenosyl-L-Methionine:Ethanolamine-Phosphate N-Methyltransferase, EC 2.1.1.103
   S-Adenosyl-L-methionine + O-phosphonatoethanaminium(1-) ⇌ N-methylethanolaminium phosphate(1-) + S-Adenosyl-L-homocysteine + H+  (cytosol)
   Genes: WP_002515085.1

160. CTP:N-methylethanolamine-phosphate cytidylyltransferase
   N-methylethanolaminium phosphate(1-) + CTP + H+ ⇌ CDP-N-methylethanolamine + Diphosphate  (cytosol)
   Genes: WP_002517178.1 or PAZ_RS01810

Subsystem: Glycerophospholipid metabolism